Pathway: Biosynthesis of secondary metabolites - Brucella inopinata (part 2 of 2)
KEGG pathway bio01110
Organism: Brucella inopinata (Prokaryotes > Bacteria > Alphaproteobacteria > Brucella)
Projected from a reference pathway through KEGG orthologs, so not all of it need apply to this organism.

Further reactions:
Acetyl-CoA <=> Malonyl-CoA. ATP + Acetyl-CoA + HCO3- <=> ADP + Orthophosphate + Malonyl-CoA (R00742, EC 6.4.1.2). Catalysed by acetyl-CoA carboxylase, biotin carboxylase subunit: BR141012304_11754; acetyl-CoA carboxylase carboxyl transferase subunit alpha: accA (BR141012304_10697); acetyl-CoA carboxylase carboxyl transferase subunit beta: accD (BR141012304_10634); acetyl-CoA carboxylase biotin carboxyl carrier protein: accB1 (BR141012304_11752).
Acetaldehyde <=> Acetate. Acetaldehyde + NAD+ + H2O <=> Acetate + NADH + H+ (R00710, EC 1.2.1.3). Catalysed by aldehyde dehydrogenase (NAD+): BR141012304_20349, BR141012304_20796.
Acetate <=> Acetyl-CoA. ATP + Acetate + CoA <=> AMP + Diphosphate + Acetyl-CoA (R00235, EC 6.2.1.1). Catalysed by acetyl-CoA synthetase: BR141012304_10905, BR141012304_20286.
Acetaldehyde <=> Acetate. Acetaldehyde + NADP+ + H2O <=> Acetate + NADPH + H+ (R00711, EC 1.2.1.-). Catalysed by aldehyde dehydrogenase: BR141012304_10341.
Malonyl-CoA <=> Dodecanoyl-[acyl-carrier protein]. Malonyl-CoA + Acetyl-CoA <=> Dodecanoyl-[acyl-carrier protein] (R11671). Catalysed by 3-oxoacyl-[acyl-carrier protein] reductase: BR141012304_10104, BR141012304_20231, BR141012304_20582, BR141012304_20795, BR141012304_21009; enoyl-[acyl-carrier protein] reductase I: BR141012304_10140, BR141012304_10574; [acyl-carrier-protein] S-malonyltransferase: fabD.
L-Aspartate <=> Oxaloacetate. L-Aspartate + 2-Oxoglutarate <=> Oxaloacetate + L-Glutamate (R00355, EC 2.6.1.1). Catalysed by aspartate aminotransferase: BR141012304_11211.
Oxaloacetate <=> Phosphoenolpyruvate. ATP + Oxaloacetate <=> ADP + Phosphoenolpyruvate + CO2 (R00341, EC 4.1.1.49). Catalysed by phosphoenolpyruvate carboxykinase (ATP): pckA (BR141012304_10648).
Phosphoenolpyruvate + Glycerone <=> Pyruvate + Glycerone phosphate (R01012, EC 2.7.1.121). Catalysed by phosphoenolpyruvate---glycerone phosphotransferase subunit DhaK: BR141012304_11067, BR141012304_11069.
Pyruvate <=> Phosphoenolpyruvate. ATP + Pyruvate <=> ADP + Phosphoenolpyruvate (R00200, EC 2.7.1.40). Catalysed by pyruvate kinase: pyk (BR141012304_10958).
Pyruvate <=> Acetyl-CoA. Pyruvate + CoA + NAD+ <=> Acetyl-CoA + CO2 + NADH + H+ (R00209, EC 1.2.1.104). Catalysed by pyruvate dehydrogenase E1 component subunit alpha: BR141012304_11728; pyruvate dehydrogenase E1 component subunit beta: BR141012304_11727; dihydrolipoyl dehydrogenase: BR141012304_10805, BR141012304_11725, BR141012304_20458; pyruvate dehydrogenase E2 component (dihydrolipoyllysine-residue acetyltransferase): BR141012304_11726, BR141012304_21012.
4-Coumarate <=> 4-Hydroxystyrene. 4-Coumarate <=> 4-Hydroxystyrene + CO2 (R02952, EC 4.1.1.102). Catalysed by flavin prenyltransferase: BR141012304_20674.
L-Tyrosine <=> 3-(4-Hydroxyphenyl)pyruvate. L-Tyrosine + 2-Oxoglutarate <=> 3-(4-Hydroxyphenyl)pyruvate + L-Glutamate (R00734, EC 2.6.1.1, 2.6.1.9). Catalysed by aspartate aminotransferase: BR141012304_11211; histidinol-phosphate aminotransferase: BR141012304_10730, BR141012304_12006.
Dimethylallyl diphosphate <=> tRNA containing 6-isopentenyladenosine. Dimethylallyl diphosphate + tRNA adenine <=> Diphosphate + tRNA containing 6-isopentenyladenosine (R01122, EC 2.5.1.75). Catalysed by tRNA dimethylallyltransferase: miaA (BR141012304_11320).
Dimethylallyl diphosphate <=> 1-Hydroxy-2-methyl-2-butenyl 4-diphosphate. Dimethylallyl diphosphate + 2 Oxidized ferredoxin + H2O <=> 1-Hydroxy-2-methyl-2-butenyl 4-diphosphate + 2 Reduced ferredoxin + 2 H+ (R08210, EC 1.17.7.4). Catalysed by 4-hydroxy-3-methylbut-2-en-1-yl diphosphate reductase: ispH.
Menaquinone <=> Menaquinol. Menaquinone + H+ + NADH <=> Menaquinol + NAD+ (R02964, EC 1.6.5.2). Catalysed by NAD(P)H dehydrogenase (quinone): wrbA (BR141012304_11654).
Isochorismate <=> (2S,3S)-2,3-Dihydro-2,3-dihydroxybenzoate. Isochorismate + H2O <=> (2S,3S)-2,3-Dihydro-2,3-dihydroxybenzoate + Pyruvate (R03037, EC 3.3.2.1). Catalysed by bifunctional isochorismate lyase / aryl carrier protein: entB (BR141012304_20993).
(2S,3S)-2,3-Dihydro-2,3-dihydroxybenzoate <=> 2,3-Dihydroxybenzoate. (2S,3S)-2,3-Dihydro-2,3-dihydroxybenzoate + NAD+ <=> 2,3-Dihydroxybenzoate + NADH + H+ (R01505, EC 1.3.1.28). Catalysed by 2,3-dihydro-2,3-dihydroxybenzoate dehydrogenase: BR141012304_20992.
2,3-Dihydroxybenzoate <=> Enterochelin. 6 ATP + 3 2,3-Dihydroxybenzoate + 3 L-Serine <=> Enterochelin + 6 AMP + 6 Diphosphate (R07644, EC 6.3.2.14). Catalysed by bifunctional isochorismate lyase / aryl carrier protein: entB; enterobactin synthetase component D / holo-[acyl-carrier protein] synthase: entD (BR141012304_20991); 2,3-dihydroxybenzoate---[aryl-carrier protein] ligase: BR141012304_20994; L-serine---[L-seryl-carrier protein] ligase: entF (BR141012304_20996).
Phylloquinol <=> Phylloquinone. Phylloquinone + NADH + H+ <=> Phylloquinol + NAD+ (R03816, EC 1.6.5.2). Catalysed by NAD(P)H dehydrogenase (quinone): wrbA.
2-Oxoglutarate <=> Succinyl-CoA. 2-Oxoglutarate + CoA + NAD+ <=> Succinyl-CoA + CO2 + NADH + H+ (R08549, EC 1.2.1.105). Catalysed by 2-oxoglutarate dehydrogenase E1 component: sucA (BR141012304_10800); dihydrolipoyl dehydrogenase: BR141012304_10805, BR141012304_11725, BR141012304_20458; 2-oxoglutarate dehydrogenase E2 component (dihydrolipoamide succinyltransferase): BR141012304_10801.
L-Glutamate <=> 2-Oxoglutarate. 2 L-Glutamate + NADP+ <=> L-Glutamine + 2-Oxoglutarate + NADPH + H+ (R00114, EC 1.4.1.13). Catalysed by glutamate synthase (NADPH) large chain: gltB (BR141012304_21095); glutamate synthase (NADPH) small chain: gltD (BR141012304_21096).
L-Glutamate <=> L-Glutamyl 5-phosphate. ATP + L-Glutamate <=> ADP + L-Glutamyl 5-phosphate (R00239, EC 2.7.2.11). Catalysed by glutamate 5-kinase: proB (BR141012304_10874).
L-Glutamate <=> N-Acetyl-L-glutamate. Acetyl-CoA + L-Glutamate <=> CoA + N-Acetyl-L-glutamate (R00259, EC 2.3.1.1). Catalysed by glutamate N-acetyltransferase / amino-acid N-acetyltransferase: argJ (BR141012304_10784).
N-Acetyl-L-glutamate <=> N-Acetyl-L-glutamate 5-phosphate. ATP + N-Acetyl-L-glutamate <=> ADP + N-Acetyl-L-glutamate 5-phosphate (R02649, EC 2.7.2.8). Catalysed by acetylglutamate kinase: argB (BR141012304_20804).
Uroporphyrinogen I <=> Coproporphyrinogen I. Uroporphyrinogen I <=> Coproporphyrinogen I + 4 CO2 (R04972, EC 4.1.1.37). Catalysed by uroporphyrinogen decarboxylase: hemE.
Heme <=> Heme O. Heme + H2O + trans,trans-Farnesyl diphosphate <=> Heme O + Diphosphate (R07411, EC 2.5.1.141). Catalysed by heme o synthase: ctaB (BR141012304_10094).
Heme O <=> Heme A. Heme O + H2O + 2 Acceptor <=> Heme A + 2 Reduced acceptor (R07412, EC 1.17.99.9). Catalysed by heme a synthase: BR141012304_11865.
3-Phospho-D-glycerate <=> 3-Phospho-D-glyceroyl phosphate. ATP + 3-Phospho-D-glycerate <=> ADP + 3-Phospho-D-glyceroyl phosphate (R01512, EC 2.7.2.3). Catalysed by phosphoglycerate kinase: pgk (BR141012304_10974).
3-Phospho-D-glycerate <=> 3-Phosphonooxypyruvate. 3-Phospho-D-glycerate + NAD+ <=> 3-Phosphonooxypyruvate + NADH + H+ (R01513, EC 1.1.1.95). Catalysed by D-3-phosphoglycerate dehydrogenase / 2-oxoglutarate reductase: BR141012304_11013, BR141012304_20288.
L-Serine <=> Pyruvate. L-Serine <=> Pyruvate + Ammonia (R00220, EC 4.3.1.17, 4.3.1.19). Catalysed by L-serine dehydratase: sda (BR141012304_11514); threonine dehydratase: BR141012304_10760, BR141012304_11656.
L-Serine <=> O-Phospho-L-serine. O-Phospho-L-serine + H2O <=> L-Serine + Orthophosphate (R00582, EC 3.1.3.3). Catalysed by phosphoserine phosphatase: serB (BR141012304_11319).
O-Phospho-L-serine <=> 3-Phosphonooxypyruvate. O-Phospho-L-serine + 2-Oxoglutarate <=> 3-Phosphonooxypyruvate + L-Glutamate (R04173, EC 2.6.1.52). Catalysed by phosphoserine aminotransferase: serC (BR141012304_11012).
L-Cystathionine <=> L-Homocysteine. L-Cystathionine + H2O <=> L-Homocysteine + Ammonia + Pyruvate (R01286, EC 4.4.1.13). Catalysed by cysteine-S-conjugate beta-lyase: BR141012304_11906.
L-Homocysteine <=> L-Methionine. 5-Methyltetrahydrofolate + L-Homocysteine <=> Tetrahydrofolate + L-Methionine (R00946, EC 2.1.1.13). Catalysed by 5-methyltetrahydrofolate--homocysteine methyltransferase: metH (BR141012304_10381).
2-(2'-Methylthio)ethylmalic acid <=> 3-(2'-Methylthio)ethylmalic acid (R08620, EC 4.2.1.170). Catalysed by 3-isopropylmalate/(R)-2-methylmalate dehydratase large subunit: BR141012304_10812.
2-Oxo-5-methylthiopentanoic acid <=> Homomethionine. 2-Oxo-5-methylthiopentanoic acid + L-Amino acid <=> Homomethionine + 2-Oxo acid (R08622, EC 2.6.1.-). Catalysed by branched-chain amino acid aminotransferase: BR141012304_20353.
D-Glycerate <=> 2-Phospho-D-glycerate. D-Glycerate + ATP <=> 2-Phospho-D-glycerate + ADP (R08572, EC 2.7.1.165). Catalysed by glycerate 2-kinase: BR141012304_10196.
2-Phospho-D-glycerate <=> Phosphoenolpyruvate. 2-Phospho-D-glycerate <=> Phosphoenolpyruvate + H2O (R00658, EC 4.2.1.11). Catalysed by enolase 1/2/3: eno (BR141012304_11553).
2-Phospho-D-glycerate <=> 3-Phospho-D-glycerate (R01518, EC 5.4.2.11). Catalysed by 2,3-bisphosphoglycerate-dependent phosphoglycerate mutase: gpm (BR141012304_20828).
Ammonia <=> L-Glutamine. L-Glutamine + H2O <=> L-Glutamate + Ammonia (R00256, EC 3.5.1.2, 6.3.5.5). Catalysed by glutaminase: BR141012304_20195; carbamoyl-phosphate synthase large subunit: carB; carbamoyl-phosphate synthase small subunit: BR141012304_11217; phosphoribosylformylglycinamidine synthase subunit PurQ / glutaminase: purQ (BR141012304_11816).
L-Proline <=> (S)-1-Pyrroline-5-carboxylate. L-Proline + NAD+ <=> (S)-1-Pyrroline-5-carboxylate + NADH + H+ (R01248, EC 1.5.1.2). Catalysed by pyrroline-5-carboxylate reductase: proC (BR141012304_20587).
L-Proline <=> (S)-1-Pyrroline-5-carboxylate. L-Proline + NADP+ <=> (S)-1-Pyrroline-5-carboxylate + NADPH + H+ (R01251, EC 1.5.1.2). Catalysed by pyrroline-5-carboxylate reductase: proC.
L-Proline <=> (S)-1-Pyrroline-5-carboxylate. L-Proline + Quinone <=> (S)-1-Pyrroline-5-carboxylate + Hydroquinone (R01253, EC 1.5.5.2). Catalysed by RHH-type transcriptional regulator, proline utilization regulon repressor / proline dehydrogenase / delta 1-pyrroline-5-carboxylate dehydrogenase: BR141012304_20534.
ATP + Glycerol <=> ADP + sn-Glycerol 3-phosphate (R00847, EC 2.7.1.30). Catalysed by glycerol kinase: BR141012304_20279.
Links D-Glyceraldehyde and D-Glycerate. D-Glyceraldehyde + NAD+ + H2O <=> D-Glycerate + NADH + H+ (R01752, EC 1.2.1.3). Catalysed by aldehyde dehydrogenase (NAD+): BR141012304_20349, BR141012304_20796.
CDP-diacylglycerol <=> Phosphatidylserine. CDP-diacylglycerol + L-Serine <=> CMP + Phosphatidylserine (R01800, EC 2.7.8.8). Catalysed by CDP-diacylglycerol---serine O-phosphatidyltransferase: pssA (BR141012304_10116).
Phosphatidylserine <=> Phosphatidylethanolamine. Phosphatidylserine <=> Phosphatidylethanolamine + CO2 (R02055, EC 4.1.1.65). Catalysed by phosphatidylserine decarboxylase: BR141012304_10117.
Phosphatidate <=> CDP-diacylglycerol. CTP + Phosphatidate <=> Diphosphate + CDP-diacylglycerol (R01799, EC 2.7.7.41). Catalysed by phosphatidate cytidylyltransferase: cdsA (BR141012304_11531).
CDP-diacylglycerol <=> Phosphatidylcholine. CDP-diacylglycerol + Choline <=> CMP + Phosphatidylcholine (R05794, EC 2.7.8.24). Catalysed by phosphatidylcholine synthase: pcs (BR141012304_20493).
Phosphatidate <=> 1-Acyl-sn-glycerol 3-phosphate. Phosphatidate + CoA <=> 1-Acyl-sn-glycerol 3-phosphate + Acyl-CoA (R02241, EC 2.3.1.51). Catalysed by 1-acyl-sn-glycerol-3-phosphate acyltransferase: BR141012304_10723.
1,2-Diacyl-sn-glycerol <=> Phosphatidate. ATP + 1,2-Diacyl-sn-glycerol <=> ADP + Phosphatidate (R02240, EC 2.7.1.107). Catalysed by diacylglycerol kinase (ATP): dgkA (BR141012304_11619).
Phosphatidylethanolamine <=> Phosphatidyl-N-methylethanolamine. S-Adenosyl-L-methionine + Phosphatidylethanolamine <=> S-Adenosyl-L-homocysteine + Phosphatidyl-N-methylethanolamine (R02056, EC 2.1.1.17). Catalysed by phosphatidylethanolamine/phosphatidyl-N-methylethanolamine N-methyltransferase: pmtA (BR141012304_10614).
Phosphatidyl-N-methylethanolamine <=> Phosphatidyl-N-dimethylethanolamine. S-Adenosyl-L-methionine + Phosphatidyl-N-methylethanolamine <=> S-Adenosyl-L-homocysteine + Phosphatidyl-N-dimethylethanolamine (R03424, EC 2.1.1.71). Catalysed by phosphatidylethanolamine/phosphatidyl-N-methylethanolamine N-methyltransferase: pmtA.
Phosphatidyl-N-dimethylethanolamine <=> Phosphatidylcholine. S-Adenosyl-L-methionine + Phosphatidyl-N-dimethylethanolamine <=> S-Adenosyl-L-homocysteine + Phosphatidylcholine (R01320, EC 2.1.1.71). Catalysed by phosphatidylethanolamine/phosphatidyl-N-methylethanolamine N-methyltransferase: pmtA.
ADP <=> ATP. ATP + NDP <=> ADP + Nucleoside triphosphate (R00331, EC 2.7.4.6). Catalysed by nucleoside-diphosphate kinase: ndk (BR141012304_11953).
L-Glutamate 5-semialdehyde <=> L-Glutamyl 5-phosphate. L-Glutamate 5-semialdehyde + Orthophosphate + NADP+ <=> L-Glutamyl 5-phosphate + NADPH + H+ (R03313, EC 1.2.1.41). Catalysed by glutamate-5-semialdehyde dehydrogenase: proA (BR141012304_10875).
N-Acetyl-L-glutamate 5-semialdehyde <=> N-Acetyl-L-glutamate 5-phosphate. N-Acetyl-L-glutamate 5-semialdehyde + Orthophosphate + NADP+ <=> N-Acetyl-L-glutamate 5-phosphate + NADPH + H+ (R03443, EC 1.2.1.38). Catalysed by N-acetyl-gamma-glutamyl-phosphate reductase: argC (BR141012304_11862).
L-Ornithine <=> Putrescine. L-Ornithine <=> Putrescine + CO2 (R00670, EC 4.1.1.17). Catalysed by ornithine decarboxylase: BR141012304_21138.
L-Ornithine <=> L-Proline. L-Ornithine <=> L-Proline + Ammonia (R00671, EC 4.3.1.12). Catalysed by ornithine cyclodeaminase: arcB (BR141012304_20120).
sn-Glycerol 3-phosphate <=> Glycerone phosphate. sn-Glycerol 3-phosphate + NAD+ <=> Glycerone phosphate + NADH + H+ (R00842, EC 1.1.1.94). Catalysed by glycerol-3-phosphate dehydrogenase (NAD(P)+): gpsA (BR141012304_10829).
sn-Glycerol 3-phosphate <=> Glycerone phosphate. sn-Glycerol 3-phosphate + NADP+ <=> Glycerone phosphate + NADPH + H+ (R00844, EC 1.1.1.94). Catalysed by glycerol-3-phosphate dehydrogenase (NAD(P)+): gpsA.
sn-Glycerol 3-phosphate <=> Glycerone phosphate. sn-Glycerol 3-phosphate + FAD <=> Glycerone phosphate + FADH2 (R00848, EC 1.1.5.3). Catalysed by glycerol-3-phosphate dehydrogenase: glpD (BR141012304_10344).
sn-Glycerol 3-phosphate <=> 1-Acyl-sn-glycerol 3-phosphate. Acyl phosphate + sn-Glycerol 3-phosphate <=> 1-Acyl-sn-glycerol 3-phosphate + Orthophosphate (R12241, EC 2.3.1.275). Catalysed by acyl phosphate:glycerol-3-phosphate acyltransferase: BR141012304_20429.
D-Ribulose 5-phosphate <=> D-Xylulose 5-phosphate (R01529, EC 5.1.3.1). Catalysed by ribulose-phosphate 3-epimerase: rpe (BR141012304_11808).
2-Polyprenyl-6-methoxyphenol <=> 2-Polyprenyl-6-methoxy-1,4-benzoquinone. 2-Polyprenyl-6-methoxyphenol + Oxygen <=> 2-Polyprenyl-6-methoxy-1,4-benzoquinone + H2O (R08773, EC 1.14.13.-). Catalysed by 2-octaprenyl-6-methoxyphenol hydroxylase: BR141012304_10819, ubiH2.
2-Polyprenyl-6-methoxy-1,4-benzoquinone <=> 2-Polyprenyl-3-methyl-6-methoxy-1,4-benzoquinone. 2-Polyprenyl-6-methoxy-1,4-benzoquinone + S-Adenosyl-L-methionine <=> 2-Polyprenyl-3-methyl-6-methoxy-1,4-benzoquinone + S-Adenosyl-L-homocysteine (R08774). Catalysed by demethylmenaquinone methyltransferase / 2-methoxy-6-polyprenyl-1,4-benzoquinol methylase: ubiE.
D-Fructose 1,6-bisphosphate <=> Glycerone phosphate + D-Glyceraldehyde 3-phosphate (R01068, EC 4.1.2.13). Catalysed by fructose-bisphosphate aldolase, class II: fbaA (BR141012304_20145).
D-Glyceraldehyde 3-phosphate <=> Glycerone phosphate (R01015, EC 5.3.1.1). Catalysed by triosephosphate isomerase (TIM): BR141012304_11548.
D-Glyceraldehyde 3-phosphate <=> 3-Phospho-D-glyceroyl phosphate. D-Glyceraldehyde 3-phosphate + Orthophosphate + NAD+ <=> 3-Phospho-D-glyceroyl phosphate + NADH + H+ (R01061, EC 1.2.1.12). Catalysed by glyceraldehyde 3-phosphate dehydrogenase (phosphorylating): gap (BR141012304_10975).
D-Glyceraldehyde 3-phosphate + D-Fructose 6-phosphate <=> D-Erythrose 4-phosphate + D-Xylulose 5-phosphate. D-Fructose 6-phosphate + D-Glyceraldehyde 3-phosphate <=> D-Erythrose 4-phosphate + D-Xylulose 5-phosphate (R01067, EC 2.2.1.1). Catalysed by transketolase: tkt (BR141012304_10976).
D-Glyceraldehyde 3-phosphate + Sedoheptulose 7-phosphate <=> D-Xylulose 5-phosphate + D-Ribose 5-phosphate. Sedoheptulose 7-phosphate + D-Glyceraldehyde 3-phosphate <=> D-Ribose 5-phosphate + D-Xylulose 5-phosphate (R01641, EC 2.2.1.1). Catalysed by transketolase: tkt.
D-Ribose 5-phosphate <=> 5-Phospho-alpha-D-ribose 1-diphosphate. ATP + D-Ribose 5-phosphate <=> AMP + 5-Phospho-alpha-D-ribose 1-diphosphate (R01049, EC 2.7.6.1). Catalysed by ribose-phosphate pyrophosphokinase: prsA (BR141012304_11180).
D-Ribose 5-phosphate <=> D-Ribulose 5-phosphate (R01056, EC 5.3.1.6). Catalysed by ribose 5-phosphate isomerase A: rpiA (BR141012304_11615).
D-Glyceraldehyde 3-phosphate + Sedoheptulose 7-phosphate <=> D-Erythrose 4-phosphate + D-Fructose 6-phosphate. Sedoheptulose 7-phosphate + D-Glyceraldehyde 3-phosphate <=> D-Erythrose 4-phosphate + D-Fructose 6-phosphate (R08575, EC 2.2.1.2). Catalysed by transaldolase: BR141012304_10911.
D-Fructose 6-phosphate <=> D-Fructose 1,6-bisphosphate. D-Fructose 1,6-bisphosphate + H2O <=> D-Fructose 6-phosphate + Orthophosphate (R00762, EC 3.1.3.11). Catalysed by fructose-1,6-bisphosphatase I: fbp (BR141012304_20144); fructose-1,6-bisphosphatase II / sedoheptulose-1,7-bisphosphatase: glpX (BR141012304_11425).
2-Oxoadipate <=> Glutaryl-CoA. 2-Oxoadipate + CoA + NAD+ <=> Glutaryl-CoA + CO2 + NADH + H+ (R01933, EC 1.2.1.-). Catalysed by dihydrolipoyl dehydrogenase: BR141012304_10805, BR141012304_11725, BR141012304_20458; 2-oxoglutarate dehydrogenase E2 component (dihydrolipoamide succinyltransferase): BR141012304_10801.
Glutaryl-CoA <=> Crotonoyl-CoA. Glutaryl-CoA + Electron-transferring flavoprotein <=> Crotonoyl-CoA + Reduced electron-transferring flavoprotein + CO2 (R02488, EC 1.3.8.6). Catalysed by glutaryl-CoA dehydrogenase: BR141012304_11687.
Indole <=> L-Tryptophan. L-Serine + Indole <=> L-Tryptophan + H2O (R00674, EC 4.2.1.20). Catalysed by tryptophan synthase alpha chain: trpA; tryptophan synthase beta chain: trpB.
L-Arginine <=> Urea + L-Ornithine. L-Arginine + H2O <=> L-Ornithine + Urea (R00551, EC 3.5.3.1). Catalysed by arginase: BR141012304_20119.
Agmatine <=> Putrescine. Agmatine + H2O <=> Putrescine + Urea (R01157, EC 3.5.3.11). Catalysed by agmatinase: BR141012304_10771, BR141012304_11861.
Propanoyl-CoA <=> (S)-Methylmalonyl-CoA. ATP + Propanoyl-CoA + HCO3- <=> ADP + Orthophosphate + (S)-Methylmalonyl-CoA (R01859, EC 6.4.1.3). Catalysed by propionyl-CoA carboxylase alpha subunit: BR141012304_11502; propionyl-CoA carboxylase beta subunit: BR141012304_11503.
Prephenate <=> 3-(4-Hydroxyphenyl)pyruvate. Prephenate + NAD+ <=> 3-(4-Hydroxyphenyl)pyruvate + CO2 + NADH + H+ (R01728, EC 1.3.1.12). Catalysed by cyclohexadieny/prephenate dehydrogenase: tyrC.
Isocitrate <=> Oxalosuccinate. Isocitrate + NADP+ <=> Oxalosuccinate + NADPH + H+ (R01899, EC 1.1.1.42). Catalysed by isocitrate dehydrogenase: BR141012304_11493.
Oxalosuccinate <=> 2-Oxoglutarate. Oxalosuccinate <=> 2-Oxoglutarate + CO2 (R00268, EC 1.1.1.42). Catalysed by isocitrate dehydrogenase: BR141012304_11493.
(S)-Malate <=> Fumarate. (S)-Malate <=> Fumarate + H2O (R01082, EC 4.2.1.2). Catalysed by fumarate hydratase, class I: fumB (BR141012304_11577); fumarate hydratase, class II: BR141012304_20757.
D-Glucose 1-phosphate <=> alpha-D-Glucose 6-phosphate (R00959, EC 5.4.2.2). Catalysed by phosphoglucomutase: pgm (BR141012304_10501).
alpha-D-Glucose 6-phosphate <=> beta-D-Glucose 6-phosphate (R02739, EC 5.3.1.9). Catalysed by glucose-6-phosphate isomerase: pgi (BR141012304_10258).
beta-D-Glucose 6-phosphate <=> D-Glucono-1,5-lactone 6-phosphate. beta-D-Glucose 6-phosphate + NADP+ <=> D-Glucono-1,5-lactone 6-phosphate + NADPH + H+ (R02736, EC 1.1.1.363, 1.1.1.49). Catalysed by glucose-6-phosphate 1-dehydrogenase: zwf (BR141012304_20583).
D-Glucono-1,5-lactone 6-phosphate <=> 6-Phospho-D-gluconate. D-Glucono-1,5-lactone 6-phosphate + H2O <=> 6-Phospho-D-gluconate (R02035, EC 3.1.1.31). Catalysed by 6-phosphogluconolactonase: pgl (BR141012304_20584).
6-Phospho-D-gluconate <=> D-Ribulose 5-phosphate. 6-Phospho-D-gluconate + NADP+ <=> D-Ribulose 5-phosphate + CO2 + NADPH + H+ (R01528, EC 1.1.1.44). Catalysed by 6-phosphogluconate dehydrogenase: BR141012304_21148.
6-Phospho-D-gluconate <=> D-Ribulose 5-phosphate. 6-Phospho-D-gluconate + NAD+ <=> D-Ribulose 5-phosphate + CO2 + NADH + H+ (R10221, EC 1.1.1.343). Catalysed by 6-phosphogluconate dehydrogenase: BR141012304_21148.
beta-D-Glucose 6-phosphate <=> D-Glucono-1,5-lactone 6-phosphate. beta-D-Glucose 6-phosphate + NAD+ <=> D-Glucono-1,5-lactone 6-phosphate + NADH + H+ (R10907, EC 1.1.1.363). Catalysed by glucose-6-phosphate 1-dehydrogenase: zwf.
alpha-D-Glucose 6-phosphate <=> beta-D-Fructose 6-phosphate (R02740, EC 5.3.1.9). Catalysed by glucose-6-phosphate isomerase: pgi.
alpha-D-Glucose 6-phosphate <=> D-Fructose 6-phosphate (R13199, EC 5.3.1.9). Catalysed by glucose-6-phosphate isomerase: pgi.
D-Glucose 1-phosphate <=> D-Glucose 6-phosphate (R08639, EC 5.4.2.2). Catalysed by phosphoglucomutase: pgm.
D-Glucose 6-phosphate <=> D-Glucose. ATP + D-Glucose <=> ADP + D-Glucose 6-phosphate (R00299, EC 2.7.1.2). Catalysed by glucokinase: glk (BR141012304_20825).
D-Glucose 6-phosphate <=> D-Fructose 6-phosphate (R00771, EC 5.3.1.9). Catalysed by glucose-6-phosphate isomerase: pgi.
1D-myo-Inositol 3-phosphate <=> myo-Inositol. 1D-myo-Inositol 3-phosphate + H2O <=> myo-Inositol + Orthophosphate (R01187, EC 3.1.3.25). Catalysed by myo-inositol-1(or 4)-monophosphatase: BR141012304_10990, BR141012304_20530, BR141012304_20740.
myo-Inositol <=> 2,4,6/3,5-Pentahydroxycyclohexanone. myo-Inositol + NAD+ <=> 2,4,6/3,5-Pentahydroxycyclohexanone + NADH + H+ (R01183, EC 1.1.1.18). Catalysed by myo-inositol 2-dehydrogenase / D-chiro-inositol 1-dehydrogenase: BR141012304_20524.
L-Homoserine <=> O-Succinyl-L-homoserine. Succinyl-CoA + L-Homoserine <=> CoA + O-Succinyl-L-homoserine (R01777, EC 2.3.1.46). Catalysed by homoserine O-succinyltransferase/O-acetyltransferase: metA (BR141012304_20314).
Succinate <=> Succinyl-CoA. ATP + Succinate + CoA <=> ADP + Orthophosphate + Succinyl-CoA (R00405, EC 6.2.1.5). Catalysed by succinyl-CoA synthetase alpha subunit: sucD (BR141012304_10799); succinyl-CoA synthetase beta subunit: sucC (BR141012304_10798).
Succinate <=> Fumarate. Quinone + Succinate <=> Hydroquinone + Fumarate (R02164, EC 1.3.5.1). Catalysed by succinate dehydrogenase flavoprotein subunit: sdhA (BR141012304_10816); succinate dehydrogenase iron-sulfur subunit: sdhB (BR141012304_10817); succinate dehydrogenase cytochrome b subunit: sdhC (BR141012304_10814); succinate dehydrogenase membrane anchor subunit: sdhD (BR141012304_10815).
Succinate <=> Succinyl-CoA. Succinyl-CoA + Acetate <=> Acetyl-CoA + Succinate (R10343, EC 2.8.3.18). Catalysed by succinyl-CoA:acetate CoA-transferase: BR141012304_11663.
L-Threonine <=> Glycine. L-Threonine <=> Glycine + Acetaldehyde (R00751, EC 4.1.2.48). Catalysed by threonine aldolase: BR141012304_21094.
L-Threonine <=> 2-Oxobutanoate. L-Threonine <=> 2-Oxobutanoate + Ammonia (R00996, EC 4.3.1.19). Catalysed by threonine dehydratase: BR141012304_10760, BR141012304_11656.
Fe-coproporphyrin III <=> Coproporphyrin III. Fe-coproporphyrin III + 2 H+ <=> Coproporphyrin III + Fe2+ (R11329, EC 4.99.1.9). Catalysed by protoporphyrin/coproporphyrin ferrochelatase: hemH.
Aminofructose 6-phosphate <=> Iminoerythrose 4-phosphate. Aminofructose 6-phosphate + D-Ribose 5-phosphate <=> Iminoerythrose 4-phosphate + Sedoheptulose 7-phosphate (R06590, EC 2.2.1.1). Catalysed by transketolase: tkt.
AMP <=> ADP. ATP + AMP <=> 2 ADP (R00127, EC 2.7.4.3). Catalysed by adenylate kinase: adk (BR141012304_11481).
IMP <=> 1-(5'-Phosphoribosyl)-5-formamido-4-imidazolecarboxamide. IMP + H2O <=> 1-(5'-Phosphoribosyl)-5-formamido-4-imidazolecarboxamide (R01127, EC 3.5.4.10). Catalysed by phosphoribosylaminoimidazolecarboxamide formyltransferase / IMP cyclohydrolase: purH (BR141012304_10900).
IMP <=> Xanthosine 5'-phosphate. IMP + NAD+ + H2O <=> Xanthosine 5'-phosphate + NADH + H+ (R01130, EC 1.1.1.205). Catalysed by IMP dehydrogenase: guaB (BR141012304_20205).
Xanthosine 5'-phosphate <=> Xanthine. Xanthosine 5'-phosphate + Diphosphate <=> Xanthine + 5-Phospho-alpha-D-ribose 1-diphosphate (R02142, EC 2.4.2.22, 2.4.2.8). Catalysed by hypoxanthine phosphoribosyltransferase: hpt (BR141012304_10732); xanthine phosphoribosyltransferase: BR141012304_11651.
Xanthosine 5'-phosphate <=> Xanthosine. Xanthosine 5'-phosphate + H2O <=> Xanthosine + Orthophosphate (R02719, EC 3.1.3.5). Catalysed by 5'/3'-nucleotidase: surE (BR141012304_11774).
L-Asparagine <=> L-Aspartate. L-Asparagine + H2O <=> L-Aspartate + Ammonia (R00485, EC 3.5.1.1). Catalysed by L-asparaginase: BR141012304_10766, BR141012304_10768.
Sulfate <=> Adenylyl sulfate. ATP + Sulfate <=> Diphosphate + Adenylyl sulfate (R00529, EC 2.7.7.4). Catalysed by bifunctional enzyme CysN/CysC: cysNC (BR141012304_10377); sulfate adenylyltransferase subunit 2: cysD (BR141012304_10378).
Ethanol <=> Acetaldehyde. Ethanol + NAD+ <=> Acetaldehyde + NADH + H+ (R00754, EC 1.1.1.1). Catalysed by S-(hydroxymethyl)glutathione dehydrogenase / alcohol dehydrogenase: BR141012304_10432; alcohol dehydrogenase, propanol-preferring: BR141012304_10340, BR141012304_11666.
5-Phosphoribosylamine <=> 5-Phospho-alpha-D-ribose 1-diphosphate. 5-Phosphoribosylamine + Diphosphate + L-Glutamate <=> L-Glutamine + 5-Phospho-alpha-D-ribose 1-diphosphate + H2O (R01072, EC 2.4.2.14). Catalysed by amidophosphoribosyltransferase: purF (BR141012304_10114).
L-Leucine <=> 4-Methyl-2-oxopentanoate. L-Leucine + 2-Oxoglutarate <=> 4-Methyl-2-oxopentanoate + L-Glutamate (R01090, EC 2.6.1.42). Catalysed by branched-chain amino acid aminotransferase: BR141012304_20353.
Butanoyl-CoA <=> Crotonoyl-CoA. Butanoyl-CoA + FAD <=> FADH2 + Crotonoyl-CoA (R01175, EC 1.3.8.1, 1.3.8.7). Catalysed by butyryl-CoA dehydrogenase: BR141012304_20283; acyl-CoA dehydrogenase: BR141012304_20605.
alpha-D-Glucose <=> beta-D-Glucose (R01602, EC 5.1.3.3). Catalysed by aldose 1-epimerase: galM (BR141012304_11801).
beta-D-Glucose <=> beta-D-Glucose 6-phosphate. ATP + beta-D-Glucose <=> ADP + beta-D-Glucose 6-phosphate (R01600, EC 2.7.1.2). Catalysed by glucokinase: glk.
Apo-[acyl-carrier protein] <=> Acyl-carrier protein. CoA + Apo-[acyl-carrier protein] <=> Adenosine 3',5'-bisphosphate + Acyl-carrier protein (R01625, EC 2.7.8.7). Catalysed by holo-[acyl-carrier protein] synthase: acpS (BR141012304_11985); enterobactin synthetase component D / holo-[acyl-carrier protein] synthase: entD.
alpha-D-Glucose <=> alpha-D-Glucose 6-phosphate. ATP + alpha-D-Glucose <=> ADP + alpha-D-Glucose 6-phosphate (R01786, EC 2.7.1.2). Catalysed by glucokinase: glk.
(S)-3-Hydroxybutanoyl-CoA <=> Acetoacetyl-CoA. (S)-3-Hydroxybutanoyl-CoA + NAD+ <=> Acetoacetyl-CoA + NADH + H+ (R01975, EC 1.1.1.35). Catalysed by 3-hydroxyacyl-CoA dehydrogenase / enoyl-CoA hydratase / 3-hydroxybutyryl-CoA epimerase: BR141012304_20600.
N-Acetylornithine <=> N-Acetyl-L-glutamate 5-semialdehyde. N-Acetylornithine + 2-Oxoglutarate <=> N-Acetyl-L-glutamate 5-semialdehyde + L-Glutamate (R02283, EC 2.6.1.11). Catalysed by acetylornithine/N-succinyldiaminopimelate aminotransferase: BR141012304_10244, BR141012304_20777.
(S)-3-Hydroxybutanoyl-CoA <=> Crotonoyl-CoA. (S)-3-Hydroxybutanoyl-CoA <=> Crotonoyl-CoA + H2O (R03026, EC 4.2.1.17). Catalysed by enoyl-CoA hydratase: BR141012304_10560, BR141012304_20730; 3-hydroxyacyl-CoA dehydrogenase / enoyl-CoA hydratase / 3-hydroxybutyryl-CoA epimerase: BR141012304_20600.
(S)-2-Methylbutanoyl-CoA <=> 2-Methylbut-2-enoyl-CoA. (S)-2-Methylbutanoyl-CoA + Acceptor <=> 2-Methylbut-2-enoyl-CoA + Reduced acceptor (R03172, EC 1.3.8.1, 1.3.8.7). Catalysed by butyryl-CoA dehydrogenase: BR141012304_20283; acyl-CoA dehydrogenase: BR141012304_20605.
Links (S)-2-Methylbutanoyl-CoA and CoA. (S)-2-Methylbutanoyl-CoA + Enzyme N6-(dihydrolipoyl)lysine <=> CoA + [Dihydrolipoyllysine-residue (2-methylpropanoyl)transferase] S-(2-methylbutanoyl)dihydrolipoyllysine (R03174, EC 2.3.1.168). Catalysed by 2-oxoisovalerate dehydrogenase E2 component (dihydrolipoyl transacylase): BR141012304_20457.
5-Phosphoribosylamine <=> 5'-Phosphoribosylglycinamide. ATP + 5-Phosphoribosylamine + Glycine <=> ADP + Orthophosphate + 5'-Phosphoribosylglycinamide (R04144, EC 6.3.4.13). Catalysed by phosphoribosylamine---glycine ligase: purD (BR141012304_10145).
5'-Phosphoribosylglycinamide <=> 5'-Phosphoribosyl-N-formylglycinamide. 10-Formyltetrahydrofolate + 5'-Phosphoribosylglycinamide <=> Tetrahydrofolate + 5'-Phosphoribosyl-N-formylglycinamide (R04325, EC 2.1.2.2). Catalysed by phosphoribosylglycinamide formyltransferase 1: BR141012304_11938.
5'-Phosphoribosyl-N-formylglycinamide <=> 2-(Formamido)-N1-(5'-phosphoribosyl)acetamidine. ATP + 5'-Phosphoribosyl-N-formylglycinamide + L-Glutamine + H2O <=> ADP + Orthophosphate + 2-(Formamido)-N1-(5'-phosphoribosyl)acetamidine + L-Glutamate (R04463, EC 6.3.5.3). Catalysed by phosphoribosylformylglycinamidine synthase subunit PurS: purS (BR141012304_11815); phosphoribosylformylglycinamidine synthase subunit PurQ / glutaminase: purQ; phosphoribosylformylglycinamidine synthase subunit PurL: purL (BR141012304_11819).
2-(Formamido)-N1-(5'-phosphoribosyl)acetamidine <=> Aminoimidazole ribotide. ATP + 2-(Formamido)-N1-(5'-phosphoribosyl)acetamidine <=> ADP + Orthophosphate + Aminoimidazole ribotide (R04208, EC 6.3.3.1). Catalysed by phosphoribosylformylglycinamidine cyclo-ligase: purM (BR141012304_11937).
Aminoimidazole ribotide <=> 5-Carboxyamino-1-(5-phospho-D-ribosyl)imidazole. ATP + Aminoimidazole ribotide + HCO3- <=> ADP + Orthophosphate + 5-Carboxyamino-1-(5-phospho-D-ribosyl)imidazole (R07404, EC 6.3.4.18). Catalysed by 5-(carboxyamino)imidazole ribonucleotide synthase: purK (BR141012304_10960).
5-Carboxyamino-1-(5-phospho-D-ribosyl)imidazole <=> 1-(5-Phospho-D-ribosyl)-5-amino-4-imidazolecarboxylate (R07405, EC 5.4.99.18). Catalysed by 5-(carboxyamino)imidazole ribonucleotide mutase: purE (BR141012304_10961).
1-(5-Phospho-D-ribosyl)-5-amino-4-imidazolecarboxylate <=> 1-(5'-Phosphoribosyl)-5-amino-4-(N-succinocarboxamide)-imidazole. ATP + 1-(5-Phospho-D-ribosyl)-5-amino-4-imidazolecarboxylate + L-Aspartate <=> ADP + Orthophosphate + 1-(5'-Phosphoribosyl)-5-amino-4-(N-succinocarboxamide)-imidazole (R04591, EC 6.3.2.6). Catalysed by phosphoribosylaminoimidazole-succinocarboxamide synthase: purC (BR141012304_11814).
1-(5'-Phosphoribosyl)-5-amino-4-(N-succinocarboxamide)-imidazole <=> 1-(5'-Phosphoribosyl)-5-amino-4-imidazolecarboxamide. 1-(5'-Phosphoribosyl)-5-amino-4-(N-succinocarboxamide)-imidazole <=> Fumarate + 1-(5'-Phosphoribosyl)-5-amino-4-imidazolecarboxamide (R04559, EC 4.3.2.2). Catalysed by adenylosuccinate lyase: BR141012304_11809.
1-(5'-Phosphoribosyl)-5-amino-4-imidazolecarboxamide <=> 1-(5'-Phosphoribosyl)-5-formamido-4-imidazolecarboxamide. 10-Formyltetrahydrofolate + 1-(5'-Phosphoribosyl)-5-amino-4-imidazolecarboxamide <=> Tetrahydrofolate + 1-(5'-Phosphoribosyl)-5-formamido-4-imidazolecarboxamide (R04560, EC 2.1.2.3). Catalysed by phosphoribosylaminoimidazolecarboxamide formyltransferase / IMP cyclohydrolase: purH.
(2S,3S)-3-Hydroxy-2-methylbutanoyl-CoA <=> 2-Methylacetoacetyl-CoA. (2S,3S)-3-Hydroxy-2-methylbutanoyl-CoA + NAD+ <=> 2-Methylacetoacetyl-CoA + NADH + H+ (R04203, EC 1.1.1.35). Catalysed by 3-hydroxyacyl-CoA dehydrogenase / enoyl-CoA hydratase / 3-hydroxybutyryl-CoA epimerase: BR141012304_20600.
(2S,3S)-3-Hydroxy-2-methylbutanoyl-CoA <=> 2-Methylbut-2-enoyl-CoA. (2S,3S)-3-Hydroxy-2-methylbutanoyl-CoA <=> 2-Methylbut-2-enoyl-CoA + H2O (R04204, EC 4.2.1.17). Catalysed by enoyl-CoA hydratase: BR141012304_10560, BR141012304_20730; 3-hydroxyacyl-CoA dehydrogenase / enoyl-CoA hydratase / 3-hydroxybutyryl-CoA epimerase: BR141012304_20600.
2-Octaprenyl-6-methoxy-1,4-benzoquinone <=> 2-Octaprenyl-3-methyl-6-methoxy-1,4-benzoquinone. 2-Octaprenyl-6-methoxy-1,4-benzoquinone + S-Adenosyl-L-methionine <=> 2-Octaprenyl-3-methyl-6-methoxy-1,4-benzoquinone + S-Adenosyl-L-homocysteine (R04990). Catalysed by demethylmenaquinone methyltransferase / 2-methoxy-6-polyprenyl-1,4-benzoquinol methylase: ubiE.
2-Octaprenyl-3-methyl-5-hydroxy-6-methoxy-1,4-benzoquinone <=> Ubiquinone-8. 2-Octaprenyl-3-methyl-5-hydroxy-6-methoxy-1,4-benzoquinone + S-Adenosyl-L-methionine <=> Ubiquinone-8 + S-Adenosyl-L-homocysteine (R05614, EC 2.1.1.64). Catalysed by 2-polyprenyl-6-hydroxyphenyl methylase / 3-demethylubiquinone-9 3-methyltransferase: ubiG.
UDP-glucose <=> D-Glucose 1-phosphate. UTP + D-Glucose 1-phosphate <=> Diphosphate + UDP-glucose (R00289, EC 2.7.7.9). Catalysed by UTP--glucose-1-phosphate uridylyltransferase: galU (BR141012304_21112).
D-Fructose <=> D-Fructose 6-phosphate. ATP + D-Fructose <=> ADP + D-Fructose 6-phosphate (R00760, EC 2.7.1.4). Catalysed by fructokinase: BR141012304_10445.
(S)-3-Methyl-2-oxopentanoic acid + Enzyme N6-(lipoyl)lysine <=> [Dihydrolipoyllysine-residue (2-methylpropanoyl)transferase] S-(2-methylbutanoyl)dihydrolipoyllysine + CO2 (R04225, EC 1.2.4.4). Catalysed by 2-oxoisovalerate dehydrogenase E1 component subunit alpha: BR141012304_20455; 2-oxoisovalerate dehydrogenase E1 component subunit beta: BR141012304_20456; 2-oxoisovalerate dehydrogenase E1 component: BR141012304_21011.
Prephytoene diphosphate <=> all-trans-Phytoene + Diphosphate (R07270, EC 2.5.1.32). Catalysed by 15-cis-phytoene synthase: BR141012304_11766.
Enzyme N6-(dihydrolipoyl)lysine + NAD+ <=> Enzyme N6-(lipoyl)lysine + NADH + H+ (R07618, EC 1.8.1.4). Catalysed by dihydrolipoyl dehydrogenase: BR141012304_10805, BR141012304_11725, BR141012304_20458.

Other genes on the map:
BR141012304_10064: phosphoenolpyruvate-protein phosphotransferase [K01006; EC 2.7.9.1]
plsX (BR141012304_11875): putative glycerol-3-phosphate acyltransferase PlsX [K03621; EC 2.3.1.274]
BR141012304_20676: hypothetical protein [K24843]

Modules complete in this genome:
Valine/isoleucine biosynthesis, pyruvate => valine / 2-oxobutanoate => isoleucine (M00019)
Cysteine biosynthesis, serine => cysteine (M00021)
Shikimate pathway, phosphoenolpyruvate + erythrose-4P => chorismate (M00022)
Tryptophan biosynthesis, chorismate => tryptophan (M00023)
Histidine biosynthesis, PRPP => histidine (M00026)
Glyoxylate cycle (M00012)
Threonine biosynthesis, aspartate => homoserine => threonine (M00018)
Leucine biosynthesis, 2-oxoisovalerate => 2-oxoisocaproate (M00432)
dTDP-L-Rha biosynthesis, Glc-1P => dTDP-L-Rha (M00793)
